Pseudomonas_E_iridis_S35_bc30__testmultiplegenomes_RAST_fbamodel_SEED_model (TheMEMOLab/SalmonMicrobialGenomeAtlas_SMGA): Synthesis and degradation of ketone bodies
Organism: an organism or community that the file does not name
3 reactions and 4 genes.
The model file names no subsystems; reactions are grouped by the subsystem or pathway that their identifiers have in BiGG, VMH, KEGG or MetaCyc, so a group may be only a fragment of its pathway.

reaction | equation | compartment | EC | gene rule | PMID
3 Hydroxybutanoate NAD plus oxidoreductase | NAD + (R)-3-Hydroxybutanoate <-> NADH + H+ + Acetoacetate | cytosol_0 | 1.1.1.30 | Pseudomonas_E_iridis_S35_bc30__testmultiplegenomes.RAST.CDS.2382 | -
succinyl CoA acetoacetate CoA transferase | Succinyl-CoA + Acetoacetate <-> Succinate + Acetoacetyl-CoA | cytosol_0 | 2.8.3.5 | Pseudomonas_E_iridis_S35_bc30__testmultiplegenomes.RAST.CDS.3249 or Pseudomonas_E_iridis_S35_bc30__testmultiplegenomes.RAST.CDS.3248 | -
S 3 hydroxy 3 methylglutaryl CoA acetoacetate lyase acetyl CoA forming | HMG-CoA <-> Acetyl-CoA + Acetoacetate | cytosol_0 | 4.1.3.4 | Pseudomonas_E_iridis_S35_bc30__testmultiplegenomes.RAST.CDS.1915 | -